One subsystem of XR_BR (itsamit/BovineGut), a genome-scale metabolic model of an organism or community that the file does not name: 10 reactions and 6 genes.
The model file names no subsystems; reactions are grouped by the subsystem or pathway that their identifiers have in BiGG, VMH, KEGG or MetaCyc, so a group may be only a fragment of its pathway.

- L-Isoleucine + 2-Oxoglutarate ⇌ 3MOP + L-Glutamate in the c0br. L-Isoleucine:2-oxoglutarate aminotransferase (EC 2.6.1.42), encoded by fig|6666666.1104739.peg.220.
- 2-Oxoglutarate + L-Valine ⇌ L-Glutamate + 3-Methyl-2-oxobutanoate in the c0br. L-Valine:2-oxoglutarate aminotransferase (EC 2.6.1.42, 2.6.1.6), encoded by fig|6666666.1104739.peg.220.
- 2-Oxoglutarate + L-Leucine ⇌ L-Glutamate + 4MOP in the c0br. L-Leucine:2-oxoglutarate aminotransferase (EC 2.6.1.42, 2.6.1.6, 2.6.1.67), encoded by fig|6666666.1104739.peg.220.
- L-methylmalonyl-CoA ⇌ D-methylmalonyl-CoA in the c0br. Methylmalonyl CoA epimerase (EC 5.1.99.1), encoded by fig|6666666.1104739.peg.1372.
- L-Isoleucine + 2-Oxoglutarate ⇌ 3MOP + L-Glutamate in the c0pr. L-Isoleucine:2-oxoglutarate aminotransferase (EC 2.6.1.42), encoded by fig|6666666.670881.peg.166.
- L-Valine + 2-Oxoglutarate ⇌ L-Glutamate + 3-Methyl-2-oxobutanoate in the c0pr. L-Valine:2-oxoglutarate aminotransferase (EC 2.6.1.42, 2.6.1.6), encoded by fig|6666666.670881.peg.166.
- 2-Oxoglutarate + L-Leucine ⇌ L-Glutamate + 4MOP in the c0pr. L-Leucine:2-oxoglutarate aminotransferase (EC 2.6.1.42, 2.6.1.6, 2.6.1.67), encoded by fig|6666666.670881.peg.166.
- L-methylmalonyl-CoA ⇌ D-methylmalonyl-CoA in the c0pr. Methylmalonyl CoA epimerase (EC 5.1.99.1), encoded by fig|6666666.670881.peg.1298.
- L-Leucine ⇌ L-beta-Leucine in the c0pr. (2S)-alpha-Leucine 2,3-aminomutase (EC 5.4.3.7), encoded by fig|6666666.670881.peg.1776.
- L-methylmalonyl-CoA → Succinyl-CoA in the c0pr. (R)-Methylmalonyl-CoA CoA-carbonylmutase (EC 5.4.99.2), encoded by fig|6666666.618173.peg.1728. Closed in the default model.

Subsystem: Valine, leucine and isoleucine degradation